dipyrromethane cofactor biosynthesis in an organism or community that the file does not name
Subsystem of output_orthofinder_from_CFT073 (PaulineGHG/aucomana), a genome-scale metabolic model of an organism or community that the file does not name. It holds 3 reactions and 1 gene.

- a [hydroxymethylbilane synthase] ES2 intermediate + porphobilinogen => a [hydroxymethylbilane synthase] ES3 intermediate + ammonium in the cytosol. Porphobilinogen deaminase, encoded by UTI89_C4364.
- a [hydroxymethylbilane synthase] ES3 intermediate + porphobilinogen => a [hydroxymethylbilane synthase] ES4 intermediate + ammonium in the cytosol. Porphobilinogen deaminase, encoded by UTI89_C4364.
- a [hydroxymethylbilane synthase] ES4 intermediate + H2O => preuroporphyrinogen + a holo-[hydroxymethylbilane synthase] in the cytosol. Porphobilinogen deaminase, encoded by UTI89_C4364.